A KEGG organism pathway
Organism: Pseudomonas juntendi (Prokaryotes > Bacteria > other Gammaproteobacteria > Pseudomonas)
Genes are placed on KEGG's reference pathway by orthology. The organism may not use every step.

## Reaction sequence 1
(1) Pyruvate => (S)-2-Acetolactate. (S)-2-Acetolactate + CO2 <=> 2 Pyruvate (R00226, EC 2.2.1.6). Catalysed by acetolactate synthase I/II/III large subunit: L1P09_12240, L1P09_19325, L1P09_20155, L1P09_21500; acetolactate synthase I/III small subunit: ilvN (L1P09_21495).
(2) (S)-2-Acetolactate <=> 3-Hydroxy-3-methyl-2-oxobutanoic acid (R05071, EC 1.1.1.86). Catalysed by ketol-acid reductoisomerase: ilvC (L1P09_21490).
(3) 3-Hydroxy-3-methyl-2-oxobutanoic acid => (R)-2,3-Dihydroxy-3-methylbutanoate. (R)-2,3-Dihydroxy-3-methylbutanoate + NADP+ <=> 3-Hydroxy-3-methyl-2-oxobutanoic acid + NADPH + H+ (R04440, EC 1.1.1.86). Catalysed by ketol-acid reductoisomerase: ilvC.
  Alternative to steps 2-3: (S)-2-Acetolactate => (R)-2,3-Dihydroxy-3-methylbutanoate. (R)-2,3-Dihydroxy-3-methylbutanoate + NADP+ <=> (S)-2-Acetolactate + NADPH + H+ (R04439, EC 1.1.1.86). Catalysed by ketol-acid reductoisomerase: ilvC.
(4) (R)-2,3-Dihydroxy-3-methylbutanoate => 3-Methyl-2-oxobutanoic acid. (R)-2,3-Dihydroxy-3-methylbutanoate <=> 3-Methyl-2-oxobutanoic acid + H2O (R04441, EC 4.2.1.9). Catalysed by dihydroxy-acid dehydratase: ilvD (L1P09_23860).
(5) 3-Methyl-2-oxobutanoic acid <=> L-Valine. L-Valine + 2-Oxoglutarate <=> 3-Methyl-2-oxobutanoic acid + L-Glutamate (R01214, EC 2.6.1.42). Catalysed by branched-chain amino acid aminotransferase: L1P09_13750.
(6) New starting compound: 2-Oxobutanoate => (S)-2-Aceto-2-hydroxybutanoate. Pyruvate + 2-Oxobutanoate <=> (S)-2-Aceto-2-hydroxybutanoate + CO2 (R08648, EC 2.2.1.6). Catalysed by acetolactate synthase I/II/III large subunit: L1P09_12240, L1P09_19325, L1P09_20155, L1P09_21500; acetolactate synthase I/III small subunit: ilvN.
(7) (S)-2-Aceto-2-hydroxybutanoate <=> (R)-3-Hydroxy-3-methyl-2-oxopentanoate (R05069, EC 1.1.1.86). Catalysed by ketol-acid reductoisomerase: ilvC.
(8) (R)-3-Hydroxy-3-methyl-2-oxopentanoate => (R)-2,3-Dihydroxy-3-methylpentanoate. (R)-2,3-Dihydroxy-3-methylpentanoate + NADP+ <=> (R)-3-Hydroxy-3-methyl-2-oxopentanoate + NADPH + H+ (R05068, EC 1.1.1.86). Catalysed by ketol-acid reductoisomerase: ilvC.
(9) (R)-2,3-Dihydroxy-3-methylpentanoate => (S)-3-Methyl-2-oxopentanoic acid. (R)-2,3-Dihydroxy-3-methylpentanoate <=> (S)-3-Methyl-2-oxopentanoic acid + H2O (R05070, EC 4.2.1.9). Catalysed by dihydroxy-acid dehydratase: ilvD.
(10) (S)-3-Methyl-2-oxopentanoic acid <=> L-Isoleucine. L-Isoleucine + 2-Oxoglutarate <=> (S)-3-Methyl-2-oxopentanoic acid + L-Glutamate (R02199, EC 2.6.1.42). Catalysed by branched-chain amino acid aminotransferase: L1P09_13750.

## Reaction sequence 2
(1) Oxaloacetate + Acetyl-CoA => Citrate. Citrate + CoA <=> Acetyl-CoA + H2O + Oxaloacetate (R00351, EC 2.3.3.1, 2.3.3.5). Catalysed by citrate synthase: gltA (L1P09_16560); 2-methylcitrate synthase: prpC (L1P09_09760).
(2) Citrate => Isocitrate. Citrate <=> cis-Aconitate + H2O (R01325, EC 4.2.1.3). Catalysed by aconitate hydratase 2 / 2-methylisocitrate dehydratase: acnB (L1P09_09775); aconitate hydratase A / 2-methylisocitrate dehydratase: acnA (L1P09_07775). Then: Isocitrate <=> cis-Aconitate + H2O (R01900, EC 4.2.1.3). Catalysed by aconitate hydratase 2 / 2-methylisocitrate dehydratase: acnB; aconitate hydratase A / 2-methylisocitrate dehydratase: acnA. Alternatively: Citrate <=> Isocitrate (R01324, EC 4.2.1.3). Catalysed by aconitate hydratase 2 / 2-methylisocitrate dehydratase: acnB; aconitate hydratase A / 2-methylisocitrate dehydratase: acnA.
(3) Isocitrate => 2-Oxoglutarate. Isocitrate + NADP+ <=> Oxalosuccinate + NADPH + H+ (R01899, EC 1.1.1.42). Catalysed by isocitrate dehydrogenase: icd (L1P09_16210), L1P09_16215. Then: Oxalosuccinate <=> 2-Oxoglutarate + CO2 (R00268, EC 1.1.1.42). Catalysed by isocitrate dehydrogenase: icd, L1P09_16215. Alternatively: Isocitrate + NADP+ <=> 2-Oxoglutarate + CO2 + NADPH + H+ (R00267, EC 1.1.1.42). Catalysed by isocitrate dehydrogenase: icd, L1P09_16215.

## Reaction sequence 3
(1) L-Glutamate => N-Acetyl-L-glutamate. Acetyl-CoA + L-Glutamate <=> CoA + N-Acetyl-L-glutamate (R00259, EC 2.3.1.1). Catalysed by glutamate N-acetyltransferase / amino-acid N-acetyltransferase: argJ (L1P09_20565); amino-acid N-acetyltransferase: argA (L1P09_24110).
(2) N-Acetyl-L-glutamate => N-Acetyl-L-glutamate 5-phosphate. ATP + N-Acetyl-L-glutamate <=> ADP + N-Acetyl-L-glutamate 5-phosphate (R02649, EC 2.7.2.8). Catalysed by acetylglutamate kinase: argB (L1P09_24685).
(3) N-Acetyl-L-glutamate 5-phosphate => N-Acetyl-L-glutamate 5-semialdehyde. N-Acetyl-L-glutamate 5-semialdehyde + Orthophosphate + NADP+ <=> N-Acetyl-L-glutamate 5-phosphate + NADPH + H+ (R03443, EC 1.2.1.38). Catalysed by N-acetyl-gamma-glutamyl-phosphate reductase: argC (L1P09_02030), argC (L1P09_10715).
(4) N-Acetyl-L-glutamate 5-semialdehyde => N-Acetylornithine. N-Acetylornithine + 2-Oxoglutarate <=> N-Acetyl-L-glutamate 5-semialdehyde + L-Glutamate (R02283, EC 2.6.1.11). Catalysed by acetylornithine/N-succinyldiaminopimelate aminotransferase: L1P09_01740.
(5) N-Acetylornithine => L-Ornithine. N-Acetylornithine + H2O <=> Acetate + L-Ornithine (R00669, EC 3.5.1.16). Catalysed by acetylornithine deacetylase: argE (L1P09_14455), argE (L1P09_24115). Alternatively: N-Acetylornithine + L-Glutamate <=> L-Ornithine + N-Acetyl-L-glutamate (R02282, EC 2.3.1.35). Catalysed by glutamate N-acetyltransferase / amino-acid N-acetyltransferase: argJ.

## Reaction sequence 4
(1) 3-Methyl-2-oxobutanoic acid + Acetyl-CoA => alpha-Isopropylmalate. alpha-Isopropylmalate + CoA <=> Acetyl-CoA + 3-Methyl-2-oxobutanoic acid + H2O (R01213, EC 2.3.3.13). Catalysed by 2-isopropylmalate synthase: leuA (L1P09_04730).
(2) alpha-Isopropylmalate => (2R,3S)-3-Isopropylmalate. alpha-Isopropylmalate <=> 2-Isopropylmaleate + H2O (R03968, EC 4.2.1.33). Catalysed by 3-isopropylmalate/(R)-2-methylmalate dehydratase large subunit: leuC (L1P09_06945); 3-isopropylmalate/(R)-2-methylmalate dehydratase small subunit: leuD (L1P09_06950). Then: (2R,3S)-3-Isopropylmalate <=> 2-Isopropylmaleate + H2O (R04001, EC 4.2.1.33). Catalysed by 3-isopropylmalate/(R)-2-methylmalate dehydratase large subunit: leuC; 3-isopropylmalate/(R)-2-methylmalate dehydratase small subunit: leuD.
(3) (2R,3S)-3-Isopropylmalate => 4-Methyl-2-oxopentanoate. (2R,3S)-3-Isopropylmalate + NAD+ <=> (2S)-2-Isopropyl-3-oxosuccinate + NADH + H+ (R04426, EC 1.1.1.85). Catalysed by 3-isopropylmalate dehydrogenase: leuB (L1P09_06960). Then: 4-Methyl-2-oxopentanoate + CO2 <=> (2S)-2-Isopropyl-3-oxosuccinate (R01652). Non-enzymatic.

## Reaction sequence 5 (genes listed for only part of it)
(1) L-Aspartate => 4-Phospho-L-aspartate. ATP + L-Aspartate <=> ADP + 4-Phospho-L-aspartate (R00480, EC 2.7.2.4). Catalysed by aspartate kinase: L1P09_17630.
(2) 4-Phospho-L-aspartate => L-Aspartate 4-semialdehyde. L-Aspartate 4-semialdehyde + Orthophosphate + NADP+ <=> 4-Phospho-L-aspartate + NADPH + H+ (R02291, EC 1.2.1.11). Catalysed by aspartate-semialdehyde dehydrogenase: asd (L1P09_06965).
(3) L-Aspartate 4-semialdehyde => L-2,4-Diaminobutanoate. L-Glutamate + L-Aspartate 4-semialdehyde <=> 2-Oxoglutarate + L-2,4-Diaminobutanoate (R06977, EC 2.6.1.76). Catalysed by diaminobutyrate-2-oxoglutarate transaminase: L1P09_16720.
(4) L-2,4-Diaminobutanoate => N(gamma)-Acetyldiaminobutyrate. Reaction R06978. No gene is listed for this step.
(5) N(gamma)-Acetyldiaminobutyrate => Ectoine. Reaction R06979. No gene is listed for this step.

## Reaction sequence 6 (genes listed for only part of it)
(1) Pyruvate => (R)-2-Methylmalate. Reaction R07399. No gene is listed for this step.
(2) (R)-2-Methylmalate => 2-Methylmaleate. (R)-2-Methylmalate <=> 2-Methylmaleate + H2O (R03896, EC 4.2.1.35). Catalysed by 3-isopropylmalate/(R)-2-methylmalate dehydratase large subunit: leuC; 3-isopropylmalate/(R)-2-methylmalate dehydratase small subunit: leuD.
(3) 2-Methylmaleate => D-erythro-3-Methylmalate. 2-Methylmaleate + H2O <=> D-erythro-3-Methylmalate (R03898, EC 4.2.1.35). Catalysed by 3-isopropylmalate/(R)-2-methylmalate dehydratase large subunit: leuC; 3-isopropylmalate/(R)-2-methylmalate dehydratase small subunit: leuD.
(4) D-erythro-3-Methylmalate => 2-Oxobutanoate. 2-Oxobutanoate + CO2 + NADH + H+ <=> D-erythro-3-Methylmalate + NAD+ (R00994, EC 1.1.1.85). Catalysed by 3-isopropylmalate dehydrogenase: leuB.

## Further reactions
  2-Oxoglutarate <=> L-Glutamate. L-Alanine + 2-Oxoglutarate <=> Pyruvate + L-Glutamate (R00258, EC 2.6.1.2). Catalysed by alanine-synthesizing transaminase: L1P09_18685.
  2-Oxoglutarate => Succinyl-CoA. 2-Oxoglutarate + CoA + NAD+ <=> Succinyl-CoA + CO2 + NADH + H+ (R08549, EC 1.2.1.105). Catalysed by 2-oxoglutarate dehydrogenase E1 component: L1P09_16535; dihydrolipoyl dehydrogenase: lpdA (L1P09_16525), lpdA (L1P09_17560), lpdA (L1P09_25085); 2-oxoglutarate dehydrogenase E2 component (dihydrolipoamide succinyltransferase): odhB (L1P09_16530).
  2-Oxoadipate => Glutaryl-CoA. 2-Oxoadipate + CoA + NAD+ <=> Glutaryl-CoA + CO2 + NADH + H+ (R01933, EC 1.2.1.-). Catalysed by dihydrolipoyl dehydrogenase: lpdA; 2-oxoglutarate dehydrogenase E2 component (dihydrolipoamide succinyltransferase): odhB.
  Pyruvate => Acetyl-CoA. Pyruvate + CoA + NAD+ <=> Acetyl-CoA + CO2 + NADH + H+ (R00209, EC 1.2.1.104). Catalysed by pyruvate dehydrogenase E1 component: aceE (L1P09_01570); dihydrolipoyl dehydrogenase: lpdA; pyruvate dehydrogenase E2 component (dihydrolipoyllysine-residue acetyltransferase): aceF (L1P09_01565), L1P09_02665.
  3-Methyl-2-oxobutanoic acid => 2-Methylpropanoyl-CoA. 3-Methyl-2-oxobutanoic acid + CoA + NAD+ <=> 2-Methylpropanoyl-CoA + CO2 + NADH + H+ (R01210, EC 1.2.1.25). Catalysed by 2-oxoisovalerate dehydrogenase E1 component subunit alpha: L1P09_17545; 2-oxoisovalerate dehydrogenase E1 component subunit beta: L1P09_17550; dihydrolipoyl dehydrogenase: lpdA; 2-oxoisovalerate dehydrogenase E2 component (dihydrolipoyl transacylase): L1P09_17555.
  2-Oxobutanoate <=> (S)-2-Aminobutanoate. (S)-2-Aminobutanoate + 2-Oxoglutarate <=> 2-Oxobutanoate + L-Glutamate (R10991, EC 2.6.1.42). Catalysed by branched-chain amino acid aminotransferase: L1P09_13750.
  (S)-3-Methyl-2-oxopentanoic acid => (S)-2-Methylbutanoyl-CoA. (S)-3-Methyl-2-oxopentanoic acid + CoA + NAD+ <=> (S)-2-Methylbutanoyl-CoA + CO2 + NADH + H+ (R03171, EC 1.2.1.25). Catalysed by 2-oxoisovalerate dehydrogenase E1 component subunit alpha: L1P09_17545; 2-oxoisovalerate dehydrogenase E1 component subunit beta: L1P09_17550; dihydrolipoyl dehydrogenase: lpdA; 2-oxoisovalerate dehydrogenase E2 component (dihydrolipoyl transacylase): L1P09_17555.
  alpha-Isopropylmalate => (2R,3S)-3-Isopropylmalate. (2R,3S)-3-Isopropylmalate <=> alpha-Isopropylmalate (R10170, EC 4.2.1.33). Catalysed by 3-isopropylmalate/(R)-2-methylmalate dehydratase large subunit: leuC; 3-isopropylmalate/(R)-2-methylmalate dehydratase small subunit: leuD.
  (2R,3S)-3-Isopropylmalate => 4-Methyl-2-oxopentanoate. (2R,3S)-3-Isopropylmalate + NAD+ <=> 4-Methyl-2-oxopentanoate + CO2 + NADH + H+ (R10052, EC 1.1.1.85). Catalysed by 3-isopropylmalate dehydrogenase: leuB.
  4-Methyl-2-oxopentanoate <=> L-Leucine. L-Leucine + 2-Oxoglutarate <=> 4-Methyl-2-oxopentanoate + L-Glutamate (R01090, EC 2.6.1.42). Catalysed by branched-chain amino acid aminotransferase: L1P09_13750.
  4-Methyl-2-oxopentanoate => 3-Methylbutanoyl-CoA. 4-Methyl-2-oxopentanoate + CoA + NAD+ <=> 3-Methylbutanoyl-CoA + CO2 + NADH + H+ (R01651, EC 1.2.1.25). Catalysed by 2-oxoisovalerate dehydrogenase E1 component subunit alpha: L1P09_17545; 2-oxoisovalerate dehydrogenase E1 component subunit beta: L1P09_17550; dihydrolipoyl dehydrogenase: lpdA; 2-oxoisovalerate dehydrogenase E2 component (dihydrolipoyl transacylase): L1P09_17555.
  2-(2'-Methylthio)ethylmalic acid <=> 3-(2'-Methylthio)ethylmalic acid (R08620, EC 4.2.1.170). Catalysed by 3-isopropylmalate/(R)-2-methylmalate dehydratase large subunit: leuC.
  Links 2-Oxo-5-methylthiopentanoic acid and Homomethionine. 2-Oxo-5-methylthiopentanoic acid + L-Amino acid <=> Homomethionine + 2-Oxo acid (R08622, EC 2.6.1.-). Catalysed by branched-chain amino acid aminotransferase: L1P09_13750.
  2-(3'-Methylthio)propylmalic acid <=> 3-(3'-Methylthio)propylmalic acid (R08624, EC 4.2.1.170). Catalysed by 3-isopropylmalate/(R)-2-methylmalate dehydratase large subunit: leuC.
  Links 2-Oxo-6-methylthiohexanoic acid and Dihomomethionine. 2-Oxo-6-methylthiohexanoic acid + L-Amino acid <=> Dihomomethionine + 2-Oxo acid (R08626, EC 2.6.1.-). Catalysed by branched-chain amino acid aminotransferase: L1P09_13750.
  2-(4'-Methylthio)butylmalic acid <=> 3-(4'-Methylthio)butylmalic acid (R08628, EC 4.2.1.170). Catalysed by 3-isopropylmalate/(R)-2-methylmalate dehydratase large subunit: leuC.
  2-(5'-Methylthio)pentylmalic acid <=> 3-(5'-Methylthio)pentylmalic acid (R08634, EC 4.2.1.170). Catalysed by 3-isopropylmalate/(R)-2-methylmalate dehydratase large subunit: leuC.
  2-(6'-Methylthio)hexylmalic acid <=> 3-(6'-Methylthio)hexylmalic acid (R08641, EC 4.2.1.170). Catalysed by 3-isopropylmalate/(R)-2-methylmalate dehydratase large subunit: leuC.
  2-(7'-Methylthio)heptylmalic acid <=> 3-(7'-Methylthio)heptylmalic acid (R08645, EC 4.2.1.170). Catalysed by 3-isopropylmalate/(R)-2-methylmalate dehydratase large subunit: leuC.

The pathway described above: 2-Oxocarboxylic acid metabolism - Pseudomonas juntendi
KEGG pathway pju01210
Class: Pathway map

2-Oxocarboxylic acids, also called 2-oxo acids and alpha-keto acids, are the most elementary set of metabolites that includes pyruvate (2-oxopropanoate), 2-oxobutanoate, oxaloacetate (2-oxosuccinate) and 2-oxoglutarate. This diagram illustrates the architecture of chain extension and modification reaction modules for 2-oxocarboxylic acids. The chain extension module RM001 is a tricarboxylic pathway where acetyl-CoA derived carbon is used to extend the chain length by one. The chain modification modules RM002 (including RM032) and RM033, together with a reductive amination step (RC00006 or RC00036), generate basic and branched-chain amino acids, respectively. The modification module RM030 is used in the biosynthesis of glucosinolates, a class of plant secondary metabolites, for conversion to oxime followed by addition of thio-glucose moiety. Furthermore, the chain extension from 2-oxoadipate to 2-oxosuberate is followed by coenzyme B biosynthesis in methonogenic archaea.

## Modules complete in this genome
  Valine/isoleucine biosynthesis, pyruvate => valine / 2-oxobutanoate => isoleucine (M00019)
  Ornithine biosynthesis, glutamate => ornithine (M00028)
  Citrate cycle, first carbon oxidation, oxaloacetate => 2-oxoglutarate (M00010)
  Citrate cycle, second carbon oxidation, 2-oxoglutarate => oxaloacetate (M00011)
  Leucine biosynthesis, 2-oxoisovalerate => 2-oxoisocaproate (M00432)
  Pyruvate oxidation, pyruvate => acetyl-CoA (M00307)

## Related pathways
  Citrate cycle (TCA cycle); Arginine biosynthesis; Alanine, aspartate and glutamate metabolism; Glycine, serine and threonine metabolism; Cysteine and methionine metabolism; Valine, leucine and isoleucine biosynthesis; Lysine biosynthesis; Lysine degradation; Pyruvate metabolism; Propanoate metabolism; Methane metabolism
